One subsystem of Path2Models BMID000000142044, a genome-scale metabolic model of Ruthia magnifica subsp. Calyptogena magnifica: 16 reactions and 13 genes.
The model assigns no subsystems; reactions are grouped by the KEGG pathway of their KEGG reaction, so a group may be only a fragment of its pathway. Arrows are two-way because the pipeline did not curate directions.

reaction | equation | compartment | EC | gene rule | PMID
D-fructose-1,6-bisphosphate D-glyceraldehyde-3-phosphate-lyase (glycerone-phosphate-forming) | D-fructofuranose 1,6-bisphosphate(4-) ⇌ D-glyceraldehyde 3-phosphate + glycerone phosphate | intracellular | 4.1.2.13 | Rmag_0067 | -
D-glyceraldehyde-3-phosphate:NAD+ oxidoreductase (phosphorylating) | H(+) + NADH(2-) + 3-phosphonato-D-glyceroyl phosphate(4-) ⇌ D-glyceraldehyde 3-phosphate + NAD(+) + phosphate | intracellular | 1.2.1.12, 1.2.1.13, 1.2.1.59 | Rmag_0063 | -
D-glyceraldehyde-3-phosphate aldose-ketose-isomerase | glycerone phosphate ⇌ D-glyceraldehyde 3-phosphate | intracellular | 5.3.1.1 | Rmag_1076 | -
Sedoheptulose-7-phosphate:D-glyceraldehyde-3-phosphate glycolaldehyde transferase | sedoheptulose 7-phosphate(2-) + D-glyceraldehyde 3-phosphate ⇌ D-xylulose 5-phosphate(2-) + D-ribose 5-phosphate | intracellular | 2.2.1.1 | Rmag_0062 | -
D-ribose-5-phosphate aldose-ketose-isomerase | D-ribulose 5-phosphate(2-) ⇌ D-ribose 5-phosphate | intracellular | 5.3.1.20, 5.3.1.6 | Rmag_0227 | -
D-Ribulose-5-phosphate 3-epimerase | D-xylulose 5-phosphate(2-) ⇌ D-ribulose 5-phosphate(2-) | intracellular | 5.1.3.1 | Rmag_1071 | -
ATP:D-ribulose-5-phosphate 1-phosphotransferase | H(+) + D-ribulose 1,5-bisphosphate(4-) + ADP ⇌ D-ribulose 5-phosphate(2-) + ATP | intracellular | 2.7.1.19 | Rmag_0004 | -
D-Fructose 6-phosphate:D-glyceraldehyde-3-phosphate glycolaldehyde transferase | D-xylulose 5-phosphate(2-) + D-erythrose 4-phosphate(2-) ⇌ D-glyceraldehyde 3-phosphate + beta-D-fructofuranose 6-phosphate(2-) | intracellular | 2.2.1.1 | Rmag_0062 | -
D-glyceraldehyde-3-phosphate:NADP+ oxidoreductase (phosphorylating) | H(+) + 3-phosphonato-D-glyceroyl phosphate(4-) + NADPH ⇌ NADP(+) + D-glyceraldehyde 3-phosphate + phosphate | intracellular | 1.2.1.13, 1.2.1.59 | Rmag_0063 | -
D-Fructose-1,6-bisphosphate 1-phosphohydrolase | H2O + D-fructofuranose 1,6-bisphosphate(4-) ⇌ beta-D-fructofuranose 6-phosphate(2-) + phosphate | intracellular | 3.1.3.11 | Rmag_0094 | -
(S)-malate:NAD+ oxidoreductase (decarboxylating) | NAD(+) + (S)-malate ⇌ NADH(2-) + CO(2) + pyruvate | intracellular | 1.1.1.38, 1.1.1.39, 1.1.1.40, 4.1.1.3 | Rmag_0819 | -
3-phospho-D-glycerate carboxy-lyase (dimerizing; D-ribulose-1,5-bisphosphate-forming) | 2 H(+) + 2 3-phospho-D-glycerate ⇌ D-ribulose 1,5-bisphosphate(4-) + CO(2) + H2O | intracellular | 4.1.1.39 | Rmag_0701 | -
L-Alanine:2-oxoglutarate aminotransferase | pyruvate + L-glutamate ⇌ 2-oxoglutarate + L-alanine zwitterion | intracellular | 2.6.1.2 | Rmag_0312 or Rmag_0425 | -
L-Aspartate:2-oxoglutarate aminotransferase | oxaloacetate + L-glutamate ⇌ 2-oxoglutarate + L-aspartate(1-) | intracellular | 2.6.1.1 | Rmag_0425 | -
Sedoheptulose 1,7-bisphosphate D-glyceraldehyde-3-phosphate-lyase | D-erythrose 4-phosphate(2-) + glycerone phosphate ⇌ sedoheptulose 1,7-bisphosphate(4-) | intracellular | 4.1.2.-, 4.1.2.13 | Rmag_0067 | -
ATP:3-phospho-D-glycerate 1-phosphotransferase | 3-phosphonato-D-glyceroyl phosphate(4-) + ADP ⇌ 3-phospho-D-glycerate + ATP | intracellular | 2.7.2.3 | Rmag_0065 | -

Subsystem: Carbon fixation in photosynthetic organisms